Bifidobacterium_longum_MODEL (pavan-kumar-s/community_modelling), a genome-scale metabolic model of Bifidobacterium longum: subsystems with one or two reactions
The model file names no subsystems; reactions are grouped by the subsystem or pathway that their identifiers have in BiGG, VMH, KEGG or MetaCyc, so a group may be only a fragment of its pathway.

1. diphosphate phosphohydrolase, EC 3.6.1.1
   H2O + PPi -> 2 Phosphate + H+  (cytosol)
   Genes: Bifidobacterium_longum.CDS.1879
Subsystem: (aminomethyl)phosphonate degradation

1. ATP:acetate phosphotransferase, EC 2.7.2.1, 2.7.2.15
   ATP + Acetate <-> ADP + Acetylphosphate  (cytosol)
   Genes: Bifidobacterium_longum.CDS.318
2. acetyl-CoA:phosphate acetyltransferase, EC 2.3.1.8
   Phosphate + Acetyl-CoA <-> CoA + Acetylphosphate  (cytosol)
   Genes: Bifidobacterium_longum.CDS.319
Subsystem: Taurine and hypotaurine metabolism

1. glycerol transport in/out via diffusion reversible
   Glycerol [cytosol] <-> Glycerol [extracellular space]
   Genes: Bifidobacterium_longum.CDS.1903
Subsystem: glycerol degradation I

1. ATP:riboflavin 5'-phosphotransferase, EC 2.7.1.26
   ATP + Riboflavin <-> ADP + FMN + H+  (cytosol)
   Genes: Bifidobacterium_longum.CDS.1549
2. ATP:FMN adenylyltransferase, EC 2.7.7.2
   ATP + FMN -> PPi + FAD  (cytosol)
   Genes: Bifidobacterium_longum.CDS.1549
Subsystem: Riboflavin metabolism

1. carbonate hydro-lyase (carbon-dioxide-forming), EC 4.2.1.1
   H+ + H2CO3 <-> H2O + CO2  (cytosol)
   Genes: Bifidobacterium_longum.CDS.2115
2. carbamate hydro-lyase, EC 3.5.1.110, 4.2.1.104
   2 H+ + Carbamate -> CO2 + NH3  (cytosol)
Subsystem: Nitrogen metabolism

1. D-Fructose 1-phosphate D-glyceraldehyde-3-phosphate-lyase, EC 4.1.2.13
   D-fructose-1-phosphate <-> Glycerone-phosphate + D-Glyceraldehyde  (cytosol)
   Genes: Bifidobacterium_longum.CDS.2041
Subsystem: Fructose and mannose metabolism

1. F(1)-ATPase, EC 7.1.2.2, 3.6.3.14
   ADP [cytosol] + Phosphate [cytosol] + 4 H+ [extracellular space] <-> H2O [cytosol] + ATP [cytosol] + 3 H+ [cytosol]
   Genes: Bifidobacterium_longum.CDS.1871 or Bifidobacterium_longum.CDS.1872 or (Bifidobacterium_longum.CDS.1870 and Bifidobacterium_longum.CDS.1866 and Bifidobacterium_longum.CDS.1867 and Bifidobacterium_longum.CDS.1869 and Bifidobacterium_longum.CDS.1868) or Bifidobacterium_longum.CDS.1873
Subsystem: ATP biosynthesis

1. dihydronicotinamide adenine dinucleotide-coenzyme Q reductase, EC 1.6.5.2, 1.6.5.3, 1.6.5.9
   NADH + H+ + Ubiquinone-8 -> NAD + Ubiquinol-8  (cytosol)
   Genes: Bifidobacterium_longum.CDS.1250
2. fumarate reductase complex (i.e. FRD, involved in anaerobic respiration, repressed in aerobic respiration), EC 1.3.5.1, 1.3.99.1
   Succinate + Ubiquinone-8 -> Fumarate + Ubiquinol-8  (cytosol)
   Genes: Bifidobacterium_longum.CDS.366 or Bifidobacterium_longum.CDS.368
Subsystem: aerobic respiration I (cytochrome c)

1. 3-Hydroxy-2-methylpropanoate:NAD+ oxidoreductase, EC 1.1.1.31
   NAD + 3-Hydroxyisobutyrate <-> NADH + H+ + 3-Oxo-2-methylpropanoate  (cytosol)
   Genes: Bifidobacterium_longum.CDS.1274
Subsystem: Amino acids and related molecules

1. Dihydrolipoamide:NAD+ oxidoreductase, EC 1.8.1.4
   NAD + Dihydrolipoamide <-> NADH + H+ + Lipoamide  (cytosol)
   Genes: Bifidobacterium_longum.CDS.218 or Bifidobacterium_longum.CDS.1542
Subsystem: TCA cycle

1. Glycerol:NAD+ oxidoreductase, EC 1.1.1.-, 1.1.1.21, 1.1.1.1, 1.1.1.72
   NAD + Glycerol <-> NADH + H+ + D-Glyceraldehyde  (cytosol)
   Genes: Bifidobacterium_longum.CDS.1592 and Bifidobacterium_longum.CDS.519
2. D-Glyceraldehyde:NAD+ oxidoreductase, EC 1.2.1.3
   H2O + NAD + D-Glyceraldehyde -> NADH + 2 H+ + Glycerate  (cytosol)
   Genes: Bifidobacterium_longum.CDS.144
Subsystem: Glycerolipid metabolism

1. Ferredoxin:NADP+ oxidoreductase, EC 1.18.1.2
   NADP + H+ + Reducedferredoxin -> NADPH + Oxidizedferredoxin  (cytosol)
   Genes: Bifidobacterium_longum.CDS.2043
Subsystem: Respiratory chain

1. D-glucose-6-phosphate:NADP+ 1-oxidoreductase, EC 1.1.1.49, 1.1.1.363
   NADP + D-glucose-6-phosphate -> NADPH + H+ + 6-phospho-D-glucono-1-5-lactone  (cytosol)
   Genes: Bifidobacterium_longum.CDS.1937
Subsystem: pentose phosphate pathway (oxidative branch) I

1. CO2 transporter via diffusion
   CO2 [extracellular space] <-> CO2 [cytosol]
2. L-glutamine reversible transport via proton symport
   L-Glutamine [extracellular space] + H+ [extracellular space] <-> L-Glutamine [cytosol] + H+ [cytosol]
Subsystem: Transport, Vacuolar

1. rxn46184_c0, EC 1.2.7.12
   H2O + Formyl-methanofurans + 2 Oxidizedferredoxin <-> CO2 + H+ + Methanofurans + 2 Reducedferredoxin  (cytosol)
   Genes: Bifidobacterium_longum.CDS.1819
Subsystem: methanogenesis from H2 and CO2

1. hydrogen transport via diffusion (extracellular to periplasm)
   H2 [cytosol] <-> H2 [extracellular space]
2. chloride (Cl-1) transport via diffusion (extracellular to periplasm)
   Cl- [cytosol] <-> Cl- [extracellular space]
   Genes: Bifidobacterium_longum.CDS.358 or Bifidobacterium_longum.CDS.358
Subsystem: Transport, Outer Membrane Porin

1. aminopeptidase, EC 3.4.13.18
   H2O + gly-asp-L <-> Glycine + L-Aspartate  (cytosol)
   Genes: Bifidobacterium_longum.CDS.1433 or Bifidobacterium_longum.CDS.126 or Bifidobacterium_longum.CDS.73 or Bifidobacterium_longum.CDS.126
2. methionyl aminopeptidase
   H2O + gly-glu-L <-> L-Glutamate + Glycine  (cytosol)
   Genes: Bifidobacterium_longum.CDS.1433 or Bifidobacterium_longum.CDS.126 or Bifidobacterium_longum.CDS.73 or Bifidobacterium_longum.CDS.126
Subsystem: Amino Acid Metabolism

1. S-ribosylhomocysteine lyase, EC 4.4.1.21
   S-Ribosylhomocysteine -> Homocysteine + 4-5-dihydroxy-2-3-pentanedione  (cytosol)
   Genes: Bifidobacterium_longum.CDS.115
Subsystem: S-adenosyl-L-methionine cycle I

1. 1,4-dihydroxy-2-naphthoate octaprenyltransferase, EC 2.5.1.74
   1-4-Dihydroxy-2-naphthoate + Farnesylfarnesylgeraniol -> CO2 + PPi + 2-Demethylmenaquinol 8  (cytosol)
   Genes: Bifidobacterium_longum.CDS.1516
2. GTP 7,8-8,9-dihydrolase, EC 3.5.4.16
   H2O + GTP -> Formate + H+ + 7,8-Dihydroneopterin 3'-triphosphate  (cytosol)
   Genes: Bifidobacterium_longum.CDS.1485
Subsystem: superpathway of chorismate metabolism

1. L-Serine hydro-lyase (adding homocysteine), EC 4.2.1.22
   L-Serine + Homocysteine <-> H2O + Cystathionine  (cytosol)
   Genes: Bifidobacterium_longum.CDS.111
Subsystem: Methionine Metabolism

1. 1D-myo-Inositol 1-phosphate phosphohydrolase, EC 3.1.3.25
   H2O + Inositol 1-phosphate -> Phosphate + L-Inositol  (cytosol)
   Genes: Bifidobacterium_longum.CDS.1364
2. 1D-myo-Inositol 4-phosphate phosphohydrolase, EC 3.1.3.25
   H2O + Inositol 4-phosphate -> Phosphate + L-Inositol  (cytosol)
   Genes: Bifidobacterium_longum.CDS.1364
Subsystem: Inositol phosphate metabolism

1. dihydroorotic acid (menaquinone-8), EC 1.3.3.1
   S-Dihydroorotate + Menaquinone 8 -> Orotate + Menaquinol 8  (cytosol)
   Genes: Bifidobacterium_longum.CDS.1670
2. guanylate kinase (GMP:dATP)
   H+ + dATP + GMP <-> GDP + dADP  (cytosol)
   Genes: Bifidobacterium_longum.CDS.1261
Subsystem: Purine and Pyrimidine Biosynthesis

1. lauroyl-CoA hydrolase, EC 3.1.2.2
   H2O + Lauroyl-CoA -> CoA + H+ + ddca  (cytosol)
   Genes: Bifidobacterium_longum.CDS.1481
Subsystem: sporopollenin precursors biosynthesis

1. ATP:L-selenomethione S-adenosyltransferase, EC 2.5.1.6
   H2O + ATP + Selenomethionine -> Phosphate + PPi + H+ + Se-Adenosylselenomethionine  (cytosol)
   Genes: Bifidobacterium_longum.CDS.1374
Subsystem: Selenoamino acid metabolism

1. 2-dehydro-D-gluconate:NADP+ 2-oxidoreductase, EC 1.1.1.274
   NADP + 2-Dehydro-D-gluconate <-> NADPH + H+ + 2,5-diketo-D-gluconate  (cytosol)
   Genes: Bifidobacterium_longum.CDS.1468
Subsystem: ketogluconate metabolism

1. L-Aspartate-4-semialdehyde hydro-lyase (adding pyruvate and cyclizing), EC 4.2.1.52
   Pyruvate + L-Aspartate4-semialdehyde -> 2 H2O + H+ + Dihydrodipicolinate  (cytosol)
   Genes: Bifidobacterium_longum.CDS.71
Subsystem: L-lysine biosynthesis I

1. Undecaprenyl-diphospho-N-acetylmuramoyl-(N-acetylglucosamine)-, EC 6.3.1.2
   ATP + NH3 + Undecaprenyl-diphospho-N-acetylmuramoyl-(N-acetylglucosamine)-L-alanyl-D-glutamyl-L-lysyl-D-alanyl-D-alanine -> ADP + Phosphate + H+ + Undecaprenyl-diphospho-N-acetylmuramoyl-(N-acetylglucosamine)-L-alanyl-D-glutaminyl-L-lysyl-D-alanyl-D-alanine  (cytosol)
   Genes: Bifidobacterium_longum.CDS.216 and Bifidobacterium_longum.CDS.1184
Subsystem: Peptidoglycan Metabolism

1. ATP:lipoate adenylyltransferase, EC 2.7.7.63
   ATP + Lipoate -> PPi + Lipoyl-AMP  (cytosol)
   Genes: Bifidobacterium_longum.CDS.43
2. ATP:lipoate adenylyltransferase, EC 2.7.7.63
   ATP + (R)-Lipoic acid -> PPi + Lipoyl-AMP  (cytosol)
   Genes: Bifidobacterium_longum.CDS.43
Subsystem: Lipoic acid metabolism

1. murein D,D-carboxypeptidase (murein5p4p) (periplasm), EC 3.4.16.4
   H2O + two linked disacharide pentapeptide and tetrapeptide murein units (uncrosslinked, middle of chain) <-> D-Alanine + two linked disacharide tetrapeptide murein units (uncrosslinked, middle of chain)  (cytosol)
   Genes: Bifidobacterium_longum.CDS.1269 and Bifidobacterium_longum.CDS.1490
2. murein D,D-carboxypeptidase (murein5px4p) (periplasm), EC 3.4.16.4
   H2O + two disacharide linked murein units, pentapeptide crosslinked tetrapeptide (A2pm->D-ala) (middle of chain) <-> D-Alanine + two disacharide linked murein units, tetrapeptide corsslinked tetrapeptide (A2pm->D-ala) (middle of chain)  (cytosol)
   Genes: Bifidobacterium_longum.CDS.1269 and Bifidobacterium_longum.CDS.1490
Subsystem: Murein Biosynthesis

1. Biotin:CoA ligase (AMP-forming), EC 6.3.4.15, 6.3.4.10, 6.3.4.9, 6.3.4.11, 6.2.1.11
   ATP + BIOT -> PPi + Biotinyl-5-AMP  (cytosol)
   Genes: Bifidobacterium_longum.CDS.1639
2. Biotinyl-5'-AMP:apo-[carboxylase] ligase (AMP-forming), EC 6.3.4.9, 6.3.4.10, 6.3.4.15, 6.3.4.11
   Biotinyl-5-AMP + Apo-[carboxylase] <-> AMP + H+ + Holo-[carboxylase]  (cytosol)
   Genes: Bifidobacterium_longum.CDS.1639
Subsystem: Biotin metabolism

1. 6-Amino-2-oxohexanoate cyclation
   2-Oxo-6-aminocaproate -> H2O + H+ + delta1-Piperideine-2-carboxylate  (cytosol)
Subsystem: Lysine degradation

1. fatty-acid-CoA thioesterase (tetradecenoate)
   H2O + Tetradecenoyl-CoA -> CoA + 2 H+ + tetradecenoate  (cytosol)
   Genes: Bifidobacterium_longum.CDS.1481
2. laurate-[acyl-carrier-protein] ligase, EC 6.2.1.20
   ACP + ddca + ATP -> Dodecanoyl-ACP + PPi + H+ + AMP  (cytosol)
Subsystem: Cell Envelope Biosynthesis

1. polyphosphate kinase, EC 2.7.4.1
   ATP + Phosphate <-> ADP + PPi  (cytosol)
   Genes: Bifidobacterium_longum.CDS.1678
Subsystem: Respiration

1. D-sorbitol transport via PEP:Pyr PTS (periplasm)
   Phosphoenolpyruvate [cytosol] + Sorbitol [extracellular space] <-> Pyruvate [cytosol] + Sorbitol 6-phosphate [cytosol]
   Genes: Bifidobacterium_longum.CDS.1904
Subsystem: PEP-dependent transporter

1. Phosphoenolpyruvate:glycerone phosphotransferase, EC 2.7.1.121
   Phosphoenolpyruvate + Glycerone <-> Pyruvate + Glycerone-phosphate  (cytosol)
   Genes: Bifidobacterium_longum.CDS.1905
Subsystem: glycerol degradation V

1. fatty-acid--CoA ligase (hexadecenoate), peroxisomal
   ATP + CoA + hexadecenoate -> PPi + AMP + Hexadecenoyl-CoA  (cytosol)
   Genes: Bifidobacterium_longum.CDS.1770 and Bifidobacterium_longum.CDS.471 and Bifidobacterium_longum.CDS.1418 and Bifidobacterium_longum.CDS.906
2. fatty-acid--CoA ligase (octadecenoate)
   ATP + CoA + octadecenoate -> PPi + AMP + Octadecenoyl-CoA  (cytosol)
   Genes: Bifidobacterium_longum.CDS.1770 and Bifidobacterium_longum.CDS.471 and Bifidobacterium_longum.CDS.1418 and Bifidobacterium_longum.CDS.906
Subsystem: Fatty acid activation

1. L-cysteinylglycine dipeptidase, EC 3.4.13.-, 3.4.11.23, 3.4.11.2, 3.4.13.18, 3.4.11.1
   H2O + Cys-Gly <-> Glycine + L-Cysteine  (cytosol)
   Genes: Bifidobacterium_longum.CDS.1433 or Bifidobacterium_longum.CDS.126 or Bifidobacterium_longum.CDS.73 or Bifidobacterium_longum.CDS.126
2. glutathione gamma-glutamylaminopeptidase, EC 3.4.19.13, 2.3.2.2
   L-Glutamate + Cys-Gly -> H2O + GSH  (cytosol)
Subsystem: Glutathione metabolism

1. rxn11040, EC 1.1.1.44, 1.1.1.343
   NAD + 6-Phospho-D-gluconate -> NADH + CO2 + D-Ribulose5-phosphate  (cytosol)
   Genes: Bifidobacterium_longum.CDS.1940
Subsystem: heterolactic fermentation

1. alanine racemase, EC 5.1.1.1
   L-Alanine <-> D-Alanine  (cytosol)
   Genes: Bifidobacterium_longum.CDS.118
2. D-AlanineD-Alanine ligase (ADP-forming), EC 6.3.2.4
   ATP + 2 D-Alanine -> ADP + Phosphate + H+ + Ala-Ala  (cytosol)
   Genes: Bifidobacterium_longum.CDS.1856
Subsystem: D-Alanine metabolism

1. Acetoacetate:CoA ligase (AMP-forming), EC 6.2.1.16
   ATP + CoA + Acetoacetate -> PPi + AMP + H+ + Acetoacetyl-CoA  (cytosol)
   Genes: Bifidobacterium_longum.CDS.1770 and Bifidobacterium_longum.CDS.471 and Bifidobacterium_longum.CDS.1418 and Bifidobacterium_longum.CDS.906
Subsystem: Butanoate metabolism

1. Stearoyl-CoA hydrolase, EC 3.1.2.2
   H2O + strcoa -> CoA + H+ + ocdca  (cytosol)
   Genes: Bifidobacterium_longum.CDS.1481
Subsystem: Biosynthesis of unsaturated fatty acids

1. rxn02989
   2-Amino-3-carboxymuconate semialdehyde -> H2O + Quinolinate  (cytosol)
Subsystem: Tryptophan metabolism

1. adenosine 3',5'-bisphosphate,sulfite:oxidized-thioredoxin oxidoreductase (3'-phosphoadenosine-5'-phosphosulfate -forming), EC 1.8.4.8
   3-phosphoadenylylsulfate + trdrd -> Adenosine 3-5-bisphosphate + H+ + Sulfite + trdox  (cytosol)
   Genes: Bifidobacterium_longum.CDS.33
Subsystem: Sulfur metabolism

1. UDP-N-acetyl-D-glucosamine:undecaprenyl-phosphate N-acetyl-D-glucosamine phosphotransferase, EC 2.7.8.33
   UDP-N-acetylglucosamine + Undecaprenylphosphate <-> UMP + Undecaprenyl diphospho N-acetyl-glucosamine  (cytosol)
   Genes: Bifidobacterium_longum.CDS.1445
Subsystem: enterobacterial common antigen biosynthesis

1. Hg:NADP+ oxidoreductase, EC 1.16.1.1
   NADP + Hg <-> NADPH + H+ + Hg2+  (cytosol)
   Genes: Bifidobacterium_longum.CDS.1542
Subsystem: phenylmercury acetate degradation

1. acyl-coenzyme A ligase, EC 6.2.1.3
   ATP + CoA + ocdca -> PPi + AMP + H+ + strcoa  (cytosol)
   Genes: Bifidobacterium_longum.CDS.1770 and Bifidobacterium_longum.CDS.471 and Bifidobacterium_longum.CDS.1418 and Bifidobacterium_longum.CDS.906
2. acyl-coenzyme A ligase, EC 6.2.1.3
   ATP + CoA + Myristic acid -> PPi + AMP + H+ + Myristoyl-CoA  (cytosol)
   Genes: Bifidobacterium_longum.CDS.1770 and Bifidobacterium_longum.CDS.471 and Bifidobacterium_longum.CDS.1418 and Bifidobacterium_longum.CDS.906
Subsystem: long-chain fatty acid activation

1. murein D,D-endopeptidase (murein4px4px4p) (periplasm)
   H2O + three disacharide linked murein units (tetrapeptide crosslinked tetrapeptide (A2pm->D-ala) & tetrapeptide corsslinked tetrapeptide (A2pm->D-ala)) (middle of chain) <-> three disacharide linked murein units (tetrapeptide crosslinked tetrapeptide (A2pm->D-ala), one uncrosslinked tetrapaptide) (middle of chain)  (cytosol)
   Genes: Bifidobacterium_longum.CDS.1269 and Bifidobacterium_longum.CDS.1490
Subsystem: Murein Recycling

1. adenylate kinase (Inorganic triphosphate)
   AMP + Triphosphate <-> ADP + PPi  (cytosol)
   Genes: Bifidobacterium_longum.CDS.1567
Subsystem: Nucleotide Metabolism

1. Uracil permease, EC 2.A.40.-.-
   H+ [extracellular space] + Uracil [extracellular space] <-> H+ [cytosol] + Uracil [cytosol]
   Genes: Bifidobacterium_longum.CDS.413
Subsystem: Transport, periplasmatic

1. 3-aminopropanal:NAD+ oxidoreductase, EC 1.2.1.-, 1.2.1.3, 1.2.1.19, 1.2.1.5
   NADH + 2 H+ + beta-Alanine <-> H2O + NAD + 3-Aminopropanal  (cytosol)
   Genes: Bifidobacterium_longum.CDS.144
Subsystem: beta-Alanine metabolism

1. 4-Nitrophenyl phosphate phosphohydrolase, EC 3.1.3.1, 3.1.3.41, 3.1.3.2
   H2O + 4-Nitrophenyl phosphate -> Phosphate + PNP  (cytosol)
   Genes: Bifidobacterium_longum.CDS.244
Subsystem: Aminobenzoate degradation

1. (S)-dihydroorotate:quinone oxidoreductase, EC 1.3.3.1, 1.3.5.2
   S-Dihydroorotate + Ubiquinone-8 -> Orotate + Ubiquinol-8  (cytosol)
   Genes: Bifidobacterium_longum.CDS.1670
Subsystem: superpathway of histidine, purine, and pyrimidine biosynthesis

1. hydrogen peroxide reductase (thioredoxin), EC 1.11.1.-
   H2O2 + trdrd -> 2 H2O + trdox  (cytosol)
   Genes: Bifidobacterium_longum.CDS.504
Subsystem: Cofactor and Prosthetic Group Metabolism

1. S-adenosyl-L-methionine:(E)-prop-1-ene-1,2,3-tricarboxylate 2'-O-methyltransferase, EC 2.1.1.144
   S-Adenosyl-L-methionine + trans-Aconitate <-> S-Adenosyl-homocysteine + (E)-3-(Methoxycarbonyl)pent-2-enedioate  (cytosol)
   Genes: Bifidobacterium_longum.CDS.1271
Subsystem: Alternate Carbon

1. glycinamide ribonucleotide transformylase, EC 2.1.2.-
   ATP + Formate + GAR -> ADP + Phosphate + H+ + N-Formyl-GAR  (cytosol)
   Genes: Bifidobacterium_longum.CDS.166
Subsystem: superpathway of purine nucleotides de novo biosynthesis II

1. Nucleoside triphosphate pyrophosphorylase (dttp), EC 3.6.1.-
   H2O + TTP -> PPi + 2 H+ + dTMP  (cytosol)
   Genes: Bifidobacterium_longum.CDS.478
Subsystem: Nucleotide Salvage Pathway

1. thiamin phosphate synthase, EC 2.5.1.3
   2 H+ + 4-Amino-2-methyl-5-diphosphomethylpyrimidine + (2R,5Z)-4-methyl-5-[2-(phosphonatooxy)ethylidene]-2,5-dihydro-1,3-thiazole-2-carboxylate -> CO2 + PPi + Thiamine phosphate  (cytosol)
   Genes: Bifidobacterium_longum.CDS.1213
Subsystem: thiamine diphosphate biosynthesis I (E. coli)

1. 4-amino-5-aminomethyl-2-methylpyrimidine aminohydrolase, EC 3.5.99.2
   H2O + H+ + (4-amino-2-methylpyrimidin-5-yl)methanaminium <-> NH3 + Toxopyrimidine  (cytosol)
   Genes: Bifidobacterium_longum.CDS.523
Subsystem: base-degraded thiamine salvage

1. ATP:[ThiS] adenylyltransferase, EC 2.7.7.73
   PPi + Adenylated-ThiS-Proteins -> ATP + C-terminal Gly-Gly residue  (cytosol)
   Genes: Bifidobacterium_longum.CDS.238 or Bifidobacterium_longum.CDS.239
2. thiazole synthase, EC 2.8.1.10
   2 H2O + H+ + (2R,5Z)-4-methyl-5-[2-(phosphonatooxy)ethylidene]-2,5-dihydro-1,3-thiazole-2-carboxylate + C-terminal Gly-Gly residue -> 1-deoxy-D-xylulose5-phosphate + Iminoglycine + C-terminal Gly-NH-CH(2)-C(O)SH residue  (cytosol)
   Genes: Bifidobacterium_longum.CDS.237
Subsystem: thiazole biosynthesis II (aerobic bacteria)

1. RXN-8243
   H2O2 + 2-Oxo-6-aminocaproate -> H2O + CO2 + 5-Aminopentanoate  (cytosol)
Subsystem: L-lysine degradation VII

1. pyruvate:NAD+ 2-oxidoreductase (CoA-acetylating), EC 2.3.1.12, 1.8.1.4, 1.2.4.1, 1.2.1.-
   NAD + CoA + Pyruvate -> NADH + CO2 + Acetyl-CoA  (cytosol)
   Genes: Bifidobacterium_longum.CDS.218
Subsystem: pyruvate fermentation to acetate and lactate I

1. rxn43581_c0, EC 1.17.7.3
   H2O + 1-Hydroxy-2-methyl-2-butenyl 4-diphosphate + Oxidized-flavodoxins <-> 2 H+ + 2-C-methyl-D-erythritol2-4-cyclodiphosphate + Reduced-flavodoxins  (cytosol)
   Genes: Bifidobacterium_longum.CDS.1233
Subsystem: methylerythritol phosphate pathway I

1. alpha-D-glucosyl-3-phospho-D-glycerate phosphohydrolase, EC 3.1.3.85
   H2O + (2R)-2-(alpha-D-Glucopyranosyloxy)-3-(phosphonooxy)propanoate <-> Phosphate + (2R)-2-(alpha-D-glucopyranosyloxy)-3-hydroxypropanoate  (cytosol)
   Genes: Bifidobacterium_longum.CDS.320
Subsystem: glucosylglycerate biosynthesis I

1. maltodextrin phosphorylase, EC 2.4.1.1
   Phosphate + Maltotetraose -> Glucose-1-phosphate + Amylotriose  (cytosol)
   Genes: Bifidobacterium_longum.CDS.2091
Subsystem: glycogen degradation I

1. Fe2+:NAD+ oxidoreductase, EC 1.16.1.7
   H+ + 2 Fe2+ + NAD <-> NADH + 2 fe3  (cytosol)
Subsystem: iron reduction and absorption

1. Fatty acid (dodecanoate) transport via facilitated irreversible diffusion (extracellular to periplasm)
   ddca [extracellular space] -> ddca [cytosol]
Subsystem: Transport, Peroxisomal

1. heptosyltransferase I (LPS core synthesis), EC 2.4.-.-
   kdo2-lipid a + ADP-L-glycero-D-manno-heptose + 3 H+ -> heptosyl-kdo2-lipidA + ADP  (cytosol)
2. heptosyltransferase II (LPS core synthesis), EC 2.-.-.-
   ADP-L-glycero-D-manno-heptose + heptosyl-kdo2-lipidA -> heptosyl-heptosyl-kdo2-lipidA + ADP  (cytosol)
Subsystem: Lipid A-core biosynthesis (E. coli K-12)

1. Adenosine 3',5'-bisphosphate 3'-phosphohydrolase, EC 3.1.3.7
   H2O + Adenosine 3-5-bisphosphate -> Phosphate + AMP  (cytosol)
Subsystem: Cysteine Metabolism

1. fumarate reductase, EC 1.3.99.1
   2-Demethylmenaquinol 8 + Fumarate -> 2-Demethylmenaquinone 8 + Succinate  (cytosol)
Subsystem: Citric Acid Cycle

1. CoA transporter
   CoA [extracellular space] -> CoA [cytosol]
Subsystem: Transport, Nuclear